A KEGG organism pathway
Organism: Stenotrophomonas sp. ASS1 (Prokaryotes > Bacteria > other Gammaproteobacteria > Stenotrophomonas)
Genes are placed on KEGG's reference pathway by orthology. The organism may not use every step.

Reaction sequence 1
1. Pyruvate => (S)-2-Acetolactate. (S)-2-Acetolactate + CO2 <=> 2 Pyruvate (R00226, EC 2.2.1.6). Catalysed by acetolactate synthase I/II/III large subunit: MG068_09745, MG068_17180; acetolactate synthase II small subunit: MG068_17185.
2. (S)-2-Acetolactate <=> 3-Hydroxy-3-methyl-2-oxobutanoic acid (R05071, EC 1.1.1.86). Catalysed by ketol-acid reductoisomerase: MG068_17175.
3. 3-Hydroxy-3-methyl-2-oxobutanoic acid => (R)-2,3-Dihydroxy-3-methylbutanoate. (R)-2,3-Dihydroxy-3-methylbutanoate + NADP+ <=> 3-Hydroxy-3-methyl-2-oxobutanoic acid + NADPH + H+ (R04440, EC 1.1.1.86). Catalysed by ketol-acid reductoisomerase: MG068_17175.
* Alternative to steps 2-3: (S)-2-Acetolactate => (R)-2,3-Dihydroxy-3-methylbutanoate. (R)-2,3-Dihydroxy-3-methylbutanoate + NADP+ <=> (S)-2-Acetolactate + NADPH + H+ (R04439, EC 1.1.1.86). Catalysed by ketol-acid reductoisomerase: MG068_17175.
4. (R)-2,3-Dihydroxy-3-methylbutanoate => 3-Methyl-2-oxobutanoic acid. (R)-2,3-Dihydroxy-3-methylbutanoate <=> 3-Methyl-2-oxobutanoic acid + H2O (R04441, EC 4.2.1.9). Catalysed by dihydroxy-acid dehydratase: MG068_19960.
5. 3-Methyl-2-oxobutanoic acid <=> L-Valine. L-Valine + 2-Oxoglutarate <=> 3-Methyl-2-oxobutanoic acid + L-Glutamate (R01214, EC 2.6.1.42). Catalysed by branched-chain amino acid aminotransferase: MG068_03550.
6. New starting compound: 2-Oxobutanoate => (S)-2-Aceto-2-hydroxybutanoate. Pyruvate + 2-Oxobutanoate <=> (S)-2-Aceto-2-hydroxybutanoate + CO2 (R08648, EC 2.2.1.6). Catalysed by acetolactate synthase I/II/III large subunit: MG068_09745, MG068_17180; acetolactate synthase II small subunit: MG068_17185.
7. (S)-2-Aceto-2-hydroxybutanoate <=> (R)-3-Hydroxy-3-methyl-2-oxopentanoate (R05069, EC 1.1.1.86). Catalysed by ketol-acid reductoisomerase: MG068_17175.
8. (R)-3-Hydroxy-3-methyl-2-oxopentanoate => (R)-2,3-Dihydroxy-3-methylpentanoate. (R)-2,3-Dihydroxy-3-methylpentanoate + NADP+ <=> (R)-3-Hydroxy-3-methyl-2-oxopentanoate + NADPH + H+ (R05068, EC 1.1.1.86). Catalysed by ketol-acid reductoisomerase: MG068_17175.
9. (R)-2,3-Dihydroxy-3-methylpentanoate => (S)-3-Methyl-2-oxopentanoic acid. (R)-2,3-Dihydroxy-3-methylpentanoate <=> (S)-3-Methyl-2-oxopentanoic acid + H2O (R05070, EC 4.2.1.9). Catalysed by dihydroxy-acid dehydratase: MG068_19960.
10. (S)-3-Methyl-2-oxopentanoic acid <=> L-Isoleucine. L-Isoleucine + 2-Oxoglutarate <=> (S)-3-Methyl-2-oxopentanoic acid + L-Glutamate (R02199, EC 2.6.1.42). Catalysed by branched-chain amino acid aminotransferase: MG068_03550.

Reaction sequence 2
1. L-Aspartate => 4-Phospho-L-aspartate. ATP + L-Aspartate <=> ADP + 4-Phospho-L-aspartate (R00480, EC 2.7.2.4). Catalysed by bifunctional aspartokinase / homoserine dehydrogenase 1: MG068_09360; bifunctional diaminopimelate decarboxylase / aspartate kinase: MG068_05035.
2. 4-Phospho-L-aspartate => L-Aspartate 4-semialdehyde. L-Aspartate 4-semialdehyde + Orthophosphate + NADP+ <=> 4-Phospho-L-aspartate + NADPH + H+ (R02291, EC 1.2.1.11). Catalysed by aspartate-semialdehyde dehydrogenase: MG068_14750.
3. L-Aspartate 4-semialdehyde => (2S,4S)-4-Hydroxy-2,3,4,5-tetrahydrodipicolinate. L-Aspartate 4-semialdehyde + Pyruvate <=> (2S,4S)-4-Hydroxy-2,3,4,5-tetrahydrodipicolinate + H2O (R10147, EC 4.3.3.7). Catalysed by 4-hydroxy-tetrahydrodipicolinate synthase: MG068_07715, MG068_09260.
4. (2S,4S)-4-Hydroxy-2,3,4,5-tetrahydrodipicolinate => 2,3,4,5-Tetrahydrodipicolinate. 2,3,4,5-Tetrahydrodipicolinate + NAD+ + H2O <=> (2S,4S)-4-Hydroxy-2,3,4,5-tetrahydrodipicolinate + NADH + H+ (R04198, EC 1.17.1.8). Catalysed by 4-hydroxy-tetrahydrodipicolinate reductase: MG068_09670. Alternatively: 2,3,4,5-Tetrahydrodipicolinate + NADP+ + H2O <=> (2S,4S)-4-Hydroxy-2,3,4,5-tetrahydrodipicolinate + NADPH + H+ (R04199, EC 1.17.1.8). Catalysed by 4-hydroxy-tetrahydrodipicolinate reductase: MG068_09670.
5. 2,3,4,5-Tetrahydrodipicolinate => N-Succinyl-2-L-amino-6-oxoheptanedioate. Succinyl-CoA + 2,3,4,5-Tetrahydrodipicolinate + H2O <=> CoA + N-Succinyl-2-L-amino-6-oxoheptanedioate (R04365, EC 2.3.1.117). Catalysed by 2,3,4,5-tetrahydropyridine-2,6-dicarboxylate N-succinyltransferase: dapD (MG068_06365).
6. N-Succinyl-2-L-amino-6-oxoheptanedioate => N-Succinyl-LL-2,6-diaminoheptanedioate. N-Succinyl-LL-2,6-diaminoheptanedioate + 2-Oxoglutarate <=> N-Succinyl-2-L-amino-6-oxoheptanedioate + L-Glutamate (R04475, EC 2.6.1.17). Catalysed by acetylornithine/N-succinyldiaminopimelate aminotransferase: MG068_16985.
7. N-Succinyl-LL-2,6-diaminoheptanedioate => LL-2,6-Diaminoheptanedioate. N-Succinyl-LL-2,6-diaminoheptanedioate + H2O <=> Succinate + LL-2,6-Diaminoheptanedioate (R02734, EC 3.5.1.18). Catalysed by succinyl-diaminopimelate desuccinylase: dapE (MG068_06380).
8. LL-2,6-Diaminoheptanedioate <=> meso-2,6-Diaminoheptanedioate (R02735, EC 5.1.1.7). Catalysed by diaminopimelate epimerase: MG068_17985.
9. meso-2,6-Diaminoheptanedioate => L-Lysine. meso-2,6-Diaminoheptanedioate <=> L-Lysine + CO2 (R00451, EC 4.1.1.20). Catalysed by bifunctional diaminopimelate decarboxylase / aspartate kinase: MG068_05035.

Reaction sequence 3
1. 5-Phospho-alpha-D-ribose 1-diphosphate => 1-(5-Phospho-D-ribosyl)-ATP. 1-(5-Phospho-D-ribosyl)-ATP + Diphosphate <=> ATP + 5-Phospho-alpha-D-ribose 1-diphosphate (R01071, EC 2.4.2.17). Catalysed by ATP phosphoribosyltransferase: MG068_09395.
2. 1-(5-Phospho-D-ribosyl)-ATP => Phosphoribosyl-AMP. 1-(5-Phospho-D-ribosyl)-ATP + H2O <=> Phosphoribosyl-AMP + Diphosphate (R04035, EC 3.6.1.31). Catalysed by phosphoribosyl-AMP cyclohydrolase / phosphoribosyl-ATP pyrophosphohydrolase: MG068_09430.
3. Phosphoribosyl-AMP => 5-(5-Phospho-D-ribosylaminoformimino)-1-(5-phosphoribosyl)-imidazole-4-carboxamide. Phosphoribosyl-AMP + H2O <=> 5-(5-Phospho-D-ribosylaminoformimino)-1-(5-phosphoribosyl)-imidazole-4-carboxamide (R04037, EC 3.5.4.19). Catalysed by phosphoribosyl-AMP cyclohydrolase / phosphoribosyl-ATP pyrophosphohydrolase: MG068_09430.
4. 5-(5-Phospho-D-ribosylaminoformimino)-1-(5-phosphoribosyl)-imidazole-4-carboxamide <=> N-(5'-Phospho-D-1'-ribulosylformimino)-5-amino-1-(5''-phospho-D-ribosyl)-4-imidazolecarboxamide (R04640, EC 5.3.1.16). Catalysed by phosphoribosylformimino-5-aminoimidazole carboxamide ribotide isomerase: hisA (MG068_09420).
5. N-(5'-Phospho-D-1'-ribulosylformimino)-5-amino-1-(5''-phospho-D-ribosyl)-4-imidazolecarboxamide => D-erythro-1-(Imidazol-4-yl)glycerol 3-phosphate. N-(5'-Phospho-D-1'-ribulosylformimino)-5-amino-1-(5''-phospho-D-ribosyl)-4-imidazolecarboxamide + L-Glutamine <=> D-erythro-1-(Imidazol-4-yl)glycerol 3-phosphate + 1-(5'-Phosphoribosyl)-5-amino-4-imidazolecarboxamide + L-Glutamate (R04558, EC 4.3.2.10). Catalysed by imidazole glycerol-phosphate synthase subunit HisF: MG068_09425; imidazole glycerol-phosphate synthase subunit HisH: hisH (MG068_09415).
6. D-erythro-1-(Imidazol-4-yl)glycerol 3-phosphate => 3-(Imidazol-4-yl)-2-oxopropyl phosphate. D-erythro-1-(Imidazol-4-yl)glycerol 3-phosphate <=> 3-(Imidazol-4-yl)-2-oxopropyl phosphate + H2O (R03457, EC 4.2.1.19). Catalysed by imidazoleglycerol-phosphate dehydratase / histidinol-phosphatase: MG068_09410.
7. 3-(Imidazol-4-yl)-2-oxopropyl phosphate => L-Histidinol phosphate. L-Histidinol phosphate + 2-Oxoglutarate <=> 3-(Imidazol-4-yl)-2-oxopropyl phosphate + L-Glutamate (R03243, EC 2.6.1.9). Catalysed by histidinol-phosphate aminotransferase: MG068_09405, MG068_13370.
8. L-Histidinol phosphate => L-Histidinol. L-Histidinol phosphate + H2O <=> L-Histidinol + Orthophosphate (R03013, EC 3.1.3.15). Catalysed by imidazoleglycerol-phosphate dehydratase / histidinol-phosphatase: MG068_09410.
9. L-Histidinol => L-Histidinal. L-Histidinol + NAD+ <=> L-Histidinal + NADH + H+ (R03012, EC 1.1.1.23). Catalysed by histidinol dehydrogenase: hisD (MG068_09400).
10. L-Histidinal => L-Histidine. L-Histidinal + H2O + NAD+ <=> L-Histidine + NADH + H+ (R01163, EC 1.1.1.23). Catalysed by histidinol dehydrogenase: hisD.

Reaction sequence 4
1. L-Glutamate => N-Acetyl-L-glutamate. Acetyl-CoA + L-Glutamate <=> CoA + N-Acetyl-L-glutamate (R00259, EC 2.3.1.1). Catalysed by bifunctional N-acetylglutamate synthase/kinase: MG068_14115.
2. N-Acetyl-L-glutamate => N-Acetyl-L-glutamate 5-phosphate. ATP + N-Acetyl-L-glutamate <=> ADP + N-Acetyl-L-glutamate 5-phosphate (R02649, EC 2.7.2.8). Catalysed by bifunctional N-acetylglutamate synthase/kinase: MG068_14115.
3. N-Acetyl-L-glutamate 5-phosphate => N-Acetyl-L-glutamate 5-semialdehyde. N-Acetyl-L-glutamate 5-semialdehyde + Orthophosphate + NADP+ <=> N-Acetyl-L-glutamate 5-phosphate + NADPH + H+ (R03443, EC 1.2.1.38). Catalysed by N-acetyl-gamma-glutamyl-phosphate reductase: MG068_14105.
4. N-Acetyl-L-glutamate 5-semialdehyde => N-Acetylornithine. N-Acetylornithine + 2-Oxoglutarate <=> N-Acetyl-L-glutamate 5-semialdehyde + L-Glutamate (R02283, EC 2.6.1.11). Catalysed by acetylornithine/N-succinyldiaminopimelate aminotransferase: MG068_16985.
5. N-Acetylornithine + Carbamoyl phosphate => N-Acetyl-L-citrulline. Carbamoyl phosphate + N-Acetylornithine <=> Orthophosphate + N-Acetyl-L-citrulline (R07245, EC 2.1.3.9). Catalysed by N-acetylornithine carbamoyltransferase: MG068_14130.
6. N-Acetyl-L-citrulline => L-Citrulline. N-Acetyl-L-citrulline + H2O <=> Acetate + L-Citrulline (R09107, EC 3.5.1.16). Catalysed by acetylornithine deacetylase: MG068_14120.
7. L-Citrulline + L-Aspartate => N-(L-Arginino)succinate. ATP + L-Citrulline + L-Aspartate <=> AMP + Diphosphate + N-(L-Arginino)succinate (R01954, EC 6.3.4.5). Catalysed by argininosuccinate synthase: MG068_14125.
8. N-(L-Arginino)succinate => L-Arginine + Fumarate. N-(L-Arginino)succinate <=> Fumarate + L-Arginine (R01086, EC 4.3.2.1). Catalysed by argininosuccinate lyase: argH (MG068_14100).

Reaction sequence 5
1. Phosphoenolpyruvate + D-Erythrose 4-phosphate => 2-Dehydro-3-deoxy-D-arabino-heptonate 7-phosphate. Phosphoenolpyruvate + D-Erythrose 4-phosphate + H2O <=> 2-Dehydro-3-deoxy-D-arabino-heptonate 7-phosphate + Orthophosphate (R01826, EC 2.5.1.54). Catalysed by 3-deoxy-7-phosphoheptulonate synthase: MG068_03915, MG068_18675.
2. 2-Dehydro-3-deoxy-D-arabino-heptonate 7-phosphate => 3-Dehydroquinate. 2-Dehydro-3-deoxy-D-arabino-heptonate 7-phosphate <=> 3-Dehydroquinate + Orthophosphate (R03083, EC 4.2.3.4). Catalysed by 3-dehydroquinate synthase: MG068_15670.
3. 3-Dehydroquinate => 3-Dehydroshikimate. 3-Dehydroquinate <=> 3-Dehydroshikimate + H2O (R03084, EC 4.2.1.10). Catalysed by 3-dehydroquinate dehydratase I: MG068_00850; 3-dehydroquinate dehydratase II: aroQ (MG068_18855).
4. 3-Dehydroshikimate => Shikimate. Shikimate + NADP+ <=> 3-Dehydroshikimate + NADPH + H+ (R02413, EC 1.1.1.25). Catalysed by shikimate dehydrogenase: MG068_19980.
5. Shikimate => Shikimate 3-phosphate. ATP + Shikimate <=> ADP + Shikimate 3-phosphate (R02412, EC 2.7.1.71). Catalysed by shikimate kinase: MG068_15665.
6. Shikimate 3-phosphate => 5-O-(1-Carboxyvinyl)-3-phosphoshikimate. Phosphoenolpyruvate + Shikimate 3-phosphate <=> Orthophosphate + 5-O-(1-Carboxyvinyl)-3-phosphoshikimate (R03460, EC 2.5.1.19). Catalysed by 3-phosphoshikimate 1-carboxyvinyltransferase: aroA (MG068_13140).
7. 5-O-(1-Carboxyvinyl)-3-phosphoshikimate => Chorismate. 5-O-(1-Carboxyvinyl)-3-phosphoshikimate <=> Chorismate + Orthophosphate (R01714, EC 4.2.3.5). Catalysed by chorismate synthase: MG068_14760.

Reaction sequence 6
1. Chorismate => Anthranilate. Chorismate + Ammonia <=> Anthranilate + Pyruvate + H2O (R00985, EC 4.1.3.27). Catalysed by anthranilate synthase component I: MG068_19260; anthranilate synthase component II: MG068_19250. Alternatively: Chorismate + L-Glutamine <=> Anthranilate + Pyruvate + L-Glutamate (R00986, EC 4.1.3.27). Catalysed by anthranilate synthase component I: MG068_19260; anthranilate synthase component II: MG068_19250.
2. Anthranilate => N-(5-Phospho-D-ribosyl)anthranilate. N-(5-Phospho-D-ribosyl)anthranilate + Diphosphate <=> Anthranilate + 5-Phospho-alpha-D-ribose 1-diphosphate (R01073, EC 2.4.2.18). Catalysed by anthranilate phosphoribosyltransferase: trpD (MG068_19245).
3. N-(5-Phospho-D-ribosyl)anthranilate <=> 1-(2-Carboxyphenylamino)-1-deoxy-D-ribulose 5-phosphate (R03509, EC 5.3.1.24). Catalysed by phosphoribosylanthranilate isomerase: MG068_14730.
4. 1-(2-Carboxyphenylamino)-1-deoxy-D-ribulose 5-phosphate => Indoleglycerol phosphate. 1-(2-Carboxyphenylamino)-1-deoxy-D-ribulose 5-phosphate <=> Indoleglycerol phosphate + CO2 + H2O (R03508, EC 4.1.1.48). Catalysed by indole-3-glycerol phosphate synthase: MG068_19240.
5. Indoleglycerol phosphate => L-Tryptophan. L-Serine + Indoleglycerol phosphate <=> L-Tryptophan + D-Glyceraldehyde 3-phosphate + H2O (R02722, EC 4.2.1.20). Catalysed by tryptophan synthase alpha chain: MG068_14700; tryptophan synthase beta chain: trpB (MG068_14710).

Reaction sequence 7
1. Glycerone phosphate <=> D-Glyceraldehyde 3-phosphate. D-Glyceraldehyde 3-phosphate <=> Glycerone phosphate (R01015, EC 5.3.1.1). Catalysed by triosephosphate isomerase (TIM): MG068_14660.
2. D-Glyceraldehyde 3-phosphate <=> 3-Phospho-D-glyceroyl phosphate. D-Glyceraldehyde 3-phosphate + Orthophosphate + NAD+ <=> 3-Phospho-D-glyceroyl phosphate + NADH + H+ (R01061, EC 1.2.1.12). Catalysed by glyceraldehyde 3-phosphate dehydrogenase (phosphorylating): gap (MG068_16600).
3. 3-Phospho-D-glyceroyl phosphate <=> 3-Phospho-D-glycerate. ATP + 3-Phospho-D-glycerate <=> ADP + 3-Phospho-D-glyceroyl phosphate (R01512, EC 2.7.2.3). Catalysed by phosphoglycerate kinase: pgk (MG068_16580).
4. 3-Phospho-D-glycerate <=> 2-Phospho-D-glycerate. 2-Phospho-D-glycerate <=> 3-Phospho-D-glycerate (R01518, EC 5.4.2.11). Catalysed by 2,3-bisphosphoglycerate-dependent phosphoglycerate mutase: MG068_05975.
5. 2-Phospho-D-glycerate <=> Phosphoenolpyruvate. 2-Phospho-D-glycerate <=> Phosphoenolpyruvate + H2O (R00658, EC 4.2.1.11). Catalysed by enolase 1/2/3: MG068_07375.
6. Phosphoenolpyruvate => Pyruvate. ATP + Pyruvate <=> ADP + Phosphoenolpyruvate (R00200, EC 2.7.1.40). Catalysed by pyruvate kinase: pyk (MG068_16570).

Reaction sequence 8
1. L-Aspartate => 4-Phospho-L-aspartate. Reaction R00480 (MG068_09360, MG068_05035), as in step 1 of reaction sequence 2.
2. 4-Phospho-L-aspartate => L-Aspartate 4-semialdehyde. Reaction R02291 (MG068_14750), as in step 2 of reaction sequence 2.
3. L-Aspartate 4-semialdehyde => L-Homoserine. L-Homoserine + NAD+ <=> L-Aspartate 4-semialdehyde + NADH + H+ (R01773, EC 1.1.1.3). Catalysed by homoserine dehydrogenase: MG068_15735; bifunctional aspartokinase / homoserine dehydrogenase 1: MG068_09360. Alternatively: L-Homoserine + NADP+ <=> L-Aspartate 4-semialdehyde + NADPH + H+ (R01775, EC 1.1.1.3). Catalysed by homoserine dehydrogenase: MG068_15735; bifunctional aspartokinase / homoserine dehydrogenase 1: MG068_09360.
4. L-Homoserine => O-Phospho-L-homoserine. ATP + L-Homoserine <=> ADP + O-Phospho-L-homoserine (R01771, EC 2.7.1.39). Catalysed by homoserine kinase: MG068_09365.
5. O-Phospho-L-homoserine => L-Threonine. O-Phospho-L-homoserine + H2O <=> L-Threonine + Orthophosphate (R01466, EC 4.2.3.1). Catalysed by threonine synthase: MG068_09370.

Reaction sequence 9
1. D-Fructose 6-phosphate + D-Glyceraldehyde 3-phosphate <=> D-Erythrose 4-phosphate + D-Xylulose 5-phosphate (R01067, EC 2.2.1.1). Catalysed by transketolase: tkt (MG068_16650).
2. D-Erythrose 4-phosphate + D-Fructose 6-phosphate <=> Sedoheptulose 7-phosphate + D-Glyceraldehyde 3-phosphate. Sedoheptulose 7-phosphate + D-Glyceraldehyde 3-phosphate <=> D-Erythrose 4-phosphate + D-Fructose 6-phosphate (R08575, EC 2.2.1.2). Catalysed by transaldolase: MG068_03435.
3. Sedoheptulose 7-phosphate + D-Glyceraldehyde 3-phosphate <=> D-Ribose 5-phosphate + D-Xylulose 5-phosphate (R01641, EC 2.2.1.1). Catalysed by transketolase: tkt.
4. D-Xylulose 5-phosphate <=> D-Ribulose 5-phosphate. D-Ribulose 5-phosphate <=> D-Xylulose 5-phosphate (R01529, EC 5.1.3.1). Catalysed by ribulose-phosphate 3-epimerase: MG068_19285.
5. D-Ribulose 5-phosphate <=> D-Ribose 5-phosphate. D-Ribose 5-phosphate <=> D-Ribulose 5-phosphate (R01056, EC 5.3.1.6). Catalysed by ribose 5-phosphate isomerase A: MG068_16945.

Reaction sequence 10
1. Oxaloacetate + Acetyl-CoA => Citrate. Citrate + CoA <=> Acetyl-CoA + H2O + Oxaloacetate (R00351, EC 2.3.3.1, 2.3.3.5). Catalysed by citrate synthase: MG068_16770; 2-methylcitrate synthase: MG068_15630.
2. Citrate => Isocitrate. Citrate <=> cis-Aconitate + H2O (R01325, EC 4.2.1.3). Catalysed by aconitate hydratase 2 / 2-methylisocitrate dehydratase: acnB (MG068_09810); aconitate hydratase A / 2-methylisocitrate dehydratase: acnA (MG068_09795). Then: Isocitrate <=> cis-Aconitate + H2O (R01900, EC 4.2.1.3). Catalysed by aconitate hydratase 2 / 2-methylisocitrate dehydratase: acnB; aconitate hydratase A / 2-methylisocitrate dehydratase: acnA. Alternatively: Citrate <=> Isocitrate (R01324, EC 4.2.1.3). Catalysed by aconitate hydratase 2 / 2-methylisocitrate dehydratase: acnB; aconitate hydratase A / 2-methylisocitrate dehydratase: acnA.
3. Isocitrate => 2-Oxoglutarate. Isocitrate + NADP+ <=> Oxalosuccinate + NADPH + H+ (R01899, EC 1.1.1.42). Catalysed by isocitrate dehydrogenase: MG068_19060. Then: Oxalosuccinate <=> 2-Oxoglutarate + CO2 (R00268, EC 1.1.1.42). Catalysed by isocitrate dehydrogenase: MG068_19060. Alternatively: Isocitrate + NADP+ <=> 2-Oxoglutarate + CO2 + NADPH + H+ (R00267, EC 1.1.1.42). Catalysed by isocitrate dehydrogenase: MG068_19060. Alternatively: Isocitrate + NAD+ <=> 2-Oxoglutarate + CO2 + NADH + H+ (R00709, EC 1.1.1.41). Catalysed by isocitrate dehydrogenase (NAD+): MG068_04145.

Reaction sequence 11
1. Chorismate <=> Prephenate (R01715, EC 5.4.99.5). Catalysed by chorismate mutase / prephenate dehydratase: MG068_13145.
2. Prephenate => Phenylpyruvate. Prephenate <=> Phenylpyruvate + H2O + CO2 (R01373, EC 4.2.1.51). Catalysed by chorismate mutase / prephenate dehydratase: MG068_13145.
3. Phenylpyruvate => L-Phenylalanine. L-Phenylalanine + 2-Oxoglutarate <=> Phenylpyruvate + L-Glutamate (R00694, EC 2.6.1.57, 2.6.1.9). Catalysed by histidinol-phosphate aminotransferase: MG068_09405, MG068_13370; aromatic-amino-acid transaminase: MG068_00090.

Reaction sequence 12
1. Chorismate => Prephenate. Reaction R01715 (MG068_13145), as in step 1 of reaction sequence 11.
2. Prephenate => 3-(4-Hydroxyphenyl)pyruvate. Prephenate + NAD+ <=> 3-(4-Hydroxyphenyl)pyruvate + CO2 + NADH + H+ (R01728, EC 1.3.1.12). Catalysed by prephenate dehydrogenase: MG068_08585.
3. 3-(4-Hydroxyphenyl)pyruvate => L-Tyrosine. L-Tyrosine + 2-Oxoglutarate <=> 3-(4-Hydroxyphenyl)pyruvate + L-Glutamate (R00734, EC 2.6.1.57, 2.6.1.9). Catalysed by histidinol-phosphate aminotransferase: MG068_09405, MG068_13370; aromatic-amino-acid transaminase: MG068_00090.

Reaction sequence 13
1. L-Glutamate => L-Glutamyl 5-phosphate. ATP + L-Glutamate <=> ADP + L-Glutamyl 5-phosphate (R00239, EC 2.7.2.11). Catalysed by glutamate 5-kinase: proB (MG068_14090).
2. L-Glutamyl 5-phosphate => L-Glutamate 5-semialdehyde. L-Glutamate 5-semialdehyde + Orthophosphate + NADP+ <=> L-Glutamyl 5-phosphate + NADPH + H+ (R03313, EC 1.2.1.41). Catalysed by glutamate-5-semialdehyde dehydrogenase: MG068_14085.
3. L-Glutamate 5-semialdehyde => (S)-1-Pyrroline-5-carboxylate. L-Glutamate 5-semialdehyde <=> (S)-1-Pyrroline-5-carboxylate + H2O (R03314). Non-enzymatic.
4. (S)-1-Pyrroline-5-carboxylate => L-Proline. L-Proline + NADP+ <=> (S)-1-Pyrroline-5-carboxylate + NADPH + H+ (R01251, EC 1.5.1.2). Catalysed by pyrroline-5-carboxylate reductase: MG068_04635.

Reaction sequence 14
1. L-Serine + L-Homocysteine => L-Cystathionine. L-Serine + L-Homocysteine <=> L-Cystathionine + H2O (R01290, EC 4.2.1.22). Catalysed by cystathionine beta-synthase: MG068_02490.
2. L-Cystathionine => L-Cysteine. L-Cystathionine + H2O <=> L-Cysteine + Ammonia + 2-Oxobutanoate (R01001, EC 4.4.1.1). Catalysed by cystathionine gamma-lyase: MG068_02495.

Reaction sequence 15 (genes listed for only part of it)
1. L-Aspartate => 4-Phospho-L-aspartate. Reaction R00480 (MG068_09360, MG068_05035), as in step 1 of reaction sequence 2.
2. 4-Phospho-L-aspartate => L-Aspartate 4-semialdehyde. Reaction R02291 (MG068_14750), as in step 2 of reaction sequence 2.
3. L-Aspartate 4-semialdehyde => L-Homoserine. Reaction R01773 (MG068_15735, MG068_09360), as in step 3 of reaction sequence 8. Alternatively: Reaction R01775 (MG068_15735, MG068_09360), as in step 3 of reaction sequence 8.
4. L-Homoserine => O-Succinyl-L-homoserine. Succinyl-CoA + L-Homoserine <=> CoA + O-Succinyl-L-homoserine (R01777, EC 2.3.1.46). Catalysed by homoserine O-acetyltransferase/O-succinyltransferase: MG068_14015, MG068_15745.
5. O-Succinyl-L-homoserine => L-Cystathionine. O-Succinyl-L-homoserine + L-Cysteine <=> L-Cystathionine + Succinate (R03260, EC 2.5.1.48). Catalysed by cystathionine gamma-synthase: MG068_15740.
6. From the product of step 3: L-Homoserine => O-Phospho-L-homoserine. Reaction R01771 (MG068_09365), as in step 4 of reaction sequence 8.
7. O-Phospho-L-homoserine => L-Cystathionine. Reaction R13363. No gene is listed for this step.
8. L-Cystathionine => L-Homocysteine. Reaction R01286. No gene is listed for this step.
9. L-Homocysteine => L-Methionine. 5-Methyltetrahydrofolate + L-Homocysteine <=> Tetrahydrofolate + L-Methionine (R00946, EC 2.1.1.13). Catalysed by 5-methyltetrahydrofolate--homocysteine methyltransferase: MG068_13520, MG068_13525. Alternatively: 5-Methyltetrahydropteroyltri-L-glutamate + L-Homocysteine <=> Tetrahydropteroyltri-L-glutamate + L-Methionine (R04405, EC 2.1.1.14). Catalysed by 5-methyltetrahydropteroyltriglutamate--homocysteine methyltransferase: MG068_10770.

Reaction sequence 16 (genes listed for only part of it)
1. Pyruvate => (R)-2-Methylmalate. Reaction R07399. No gene is listed for this step.
2. (R)-2-Methylmalate => 2-Methylmaleate. (R)-2-Methylmalate <=> 2-Methylmaleate + H2O (R03896, EC 4.2.1.35). Catalysed by 3-isopropylmalate/(R)-2-methylmalate dehydratase large subunit: leuC (MG068_17205); 3-isopropylmalate/(R)-2-methylmalate dehydratase small subunit: leuD (MG068_17210).
3. 2-Methylmaleate => D-erythro-3-Methylmalate. 2-Methylmaleate + H2O <=> D-erythro-3-Methylmalate (R03898, EC 4.2.1.35). Catalysed by 3-isopropylmalate/(R)-2-methylmalate dehydratase large subunit: leuC; 3-isopropylmalate/(R)-2-methylmalate dehydratase small subunit: leuD.
4. D-erythro-3-Methylmalate => 2-Oxobutanoate. 2-Oxobutanoate + CO2 + NADH + H+ <=> D-erythro-3-Methylmalate + NAD+ (R00994, EC 1.1.1.85). Catalysed by 3-isopropylmalate dehydrogenase: leuB (MG068_17215).

Reaction sequence 17 (genes listed for only part of it)
1. 3-Phospho-D-glycerate <=> 3-Phosphonooxypyruvate. 3-Phospho-D-glycerate + NAD+ <=> 3-Phosphonooxypyruvate + NADH + H+ (R01513, EC 1.1.1.95). Catalysed by D-3-phosphoglycerate dehydrogenase / 2-oxoglutarate reductase: MG068_09560.
2. 3-Phosphonooxypyruvate <=> O-Phospho-L-serine. O-Phospho-L-serine + 2-Oxoglutarate <=> 3-Phosphonooxypyruvate + L-Glutamate (R04173, EC 2.6.1.52). Catalysed by phosphoserine aminotransferase: MG068_13150.
3. O-Phospho-L-serine => L-Serine. Reaction R00582. No gene is listed for this step.

Further reactions
* L-Threonine => 2-Oxobutanoate. L-Threonine <=> 2-Oxobutanoate + Ammonia (R00996, EC 4.3.1.19). Catalysed by threonine dehydratase: MG068_17190, MG068_19895.
* L-Methionine => S-Adenosyl-L-methionine. Orthophosphate + Diphosphate + S-Adenosyl-L-methionine <=> ATP + L-Methionine + H2O (R00177, EC 2.5.1.6). Catalysed by S-adenosylmethionine synthetase: MG068_03170.
* N-Acetylornithine => L-Ornithine. N-Acetylornithine + H2O <=> Acetate + L-Ornithine (R00669, EC 3.5.1.16). Catalysed by acetylornithine deacetylase: MG068_14120.
* L-Arginine => L-Ornithine + Urea. L-Arginine + H2O <=> L-Ornithine + Urea (R00551, EC 3.5.3.1). Catalysed by arginase: rocF (MG068_01175).
* D-Fructose 6-phosphate <=> D-Fructose 1,6-bisphosphate. ATP + D-Fructose 6-phosphate <=> ADP + D-Fructose 1,6-bisphosphate (R00756, EC 2.7.1.11). Catalysed by ATP-dependent phosphofructokinase / diphosphate-dependent phosphofructokinase: MG068_17050.
* D-Fructose 1,6-bisphosphate <=> D-Glyceraldehyde 3-phosphate. D-Fructose 1,6-bisphosphate <=> Glycerone phosphate + D-Glyceraldehyde 3-phosphate (R01068, EC 4.1.2.13). Catalysed by fructose-bisphosphate aldolase, class I: MG068_16565.
* Prephenate => L-Arogenate. Oxaloacetate + L-Arogenate <=> L-Aspartate + Prephenate (R01731, EC 2.6.1.57). Catalysed by aromatic-amino-acid transaminase: MG068_00090.
* L-Arogenate => L-Phenylalanine. L-Arogenate <=> L-Phenylalanine + H2O + CO2 (R00691, EC 4.2.1.51). Catalysed by chorismate mutase / prephenate dehydratase: MG068_13145.
* O-Acetyl-L-serine + Hydrogen sulfide => L-Cysteine. O-Acetyl-L-serine + Hydrogen sulfide <=> L-Cysteine + Acetate (R00897, EC 2.5.1.47). Catalysed by cysteine synthase: cysK (MG068_16550).
* D-Ribose 5-phosphate => 5-Phospho-alpha-D-ribose 1-diphosphate. ATP + D-Ribose 5-phosphate <=> AMP + 5-Phospho-alpha-D-ribose 1-diphosphate (R01049, EC 2.7.6.1). Catalysed by ribose-phosphate pyrophosphokinase: MG068_03640.
* 3-Methyl-2-oxobutanoic acid => alpha-Isopropylmalate. alpha-Isopropylmalate + CoA <=> Acetyl-CoA + 3-Methyl-2-oxobutanoic acid + H2O (R01213, EC 2.3.3.13). Catalysed by 2-isopropylmalate synthase: MG068_17195.
* alpha-Isopropylmalate => (2R,3S)-3-Isopropylmalate. (2R,3S)-3-Isopropylmalate <=> alpha-Isopropylmalate (R10170, EC 4.2.1.33). Catalysed by 3-isopropylmalate/(R)-2-methylmalate dehydratase large subunit: leuC; 3-isopropylmalate/(R)-2-methylmalate dehydratase small subunit: leuD.
* (2R,3S)-3-Isopropylmalate => 4-Methyl-2-oxopentanoate. (2R,3S)-3-Isopropylmalate + NAD+ <=> 4-Methyl-2-oxopentanoate + CO2 + NADH + H+ (R10052, EC 1.1.1.85). Catalysed by 3-isopropylmalate dehydrogenase: leuB.
* L-Aspartate => L-Asparagine. ATP + L-Aspartate + L-Glutamine + H2O <=> AMP + Diphosphate + L-Asparagine + L-Glutamate (R00578, EC 6.3.5.4). Catalysed by asparagine synthase (glutamine-hydrolysing): asnB (MG068_02420), MG068_06390, MG068_10820, asnB (MG068_13665).
* L-Glutamate => L-Glutamine. ATP + L-Glutamate + Ammonia <=> ADP + Orthophosphate + L-Glutamine (R00253, EC 6.3.1.2). Catalysed by glutamine synthetase: glnA (MG068_00500), MG068_06730.
* L-Glutamine => L-Glutamate. 2 L-Glutamate + NADP+ <=> L-Glutamine + 2-Oxoglutarate + NADPH + H+ (R00114, EC 1.4.1.13). Catalysed by glutamate synthase (NADPH) large chain: MG068_00300; glutamate synthase (NADPH) small chain: MG068_00295.
* Glycine <=> L-Serine. 5,10-Methylenetetrahydrofolate + Glycine + H2O <=> Tetrahydrofolate + L-Serine (R00945, EC 2.1.2.1). Catalysed by glycine hydroxymethyltransferase: MG068_02890.
* L-Serine => Pyruvate. L-Serine <=> Pyruvate + Ammonia (R00220, EC 4.3.1.17, 4.3.1.19). Catalysed by L-serine dehydratase: MG068_15725; threonine dehydratase: MG068_17190, MG068_19895.
* 2-Oxoglutarate <=> L-Glutamate. L-Alanine + 2-Oxoglutarate <=> Pyruvate + L-Glutamate (R00258, EC 2.6.1.2). Catalysed by alanine-synthesizing transaminase: MG068_17380.
* (S)-1-Pyrroline-5-carboxylate => L-Proline. L-Proline + NAD+ <=> (S)-1-Pyrroline-5-carboxylate + NADH + H+ (R01248, EC 1.5.1.2). Catalysed by pyrroline-5-carboxylate reductase: MG068_04635.
* O-Phospho-L-serine => L-Cysteine. O-Phospho-L-serine + Hydrogen sulfide <=> L-Cysteine + Orthophosphate (R07274, EC 2.5.1.47). Catalysed by cysteine synthase: cysK.
* L-Phenylalanine => L-Tyrosine. Tetrahydrobiopterin + L-Phenylalanine + Oxygen <=> Dihydrobiopterin + L-Tyrosine + H2O (R01795, EC 1.14.16.1). Catalysed by phenylalanine-4-hydroxylase: MG068_00145.
* L-Histidinol => L-Histidine. L-Histidinol + 2 NAD+ + H2O <=> L-Histidine + 2 NADH + 2 H+ (R01158, EC 1.1.1.23). Catalysed by histidinol dehydrogenase: hisD.
* L-Leucine <=> 4-Methyl-2-oxopentanoate. L-Leucine + 2-Oxoglutarate <=> 4-Methyl-2-oxopentanoate + L-Glutamate (R01090, EC 2.6.1.42). Catalysed by branched-chain amino acid aminotransferase: MG068_03550.

The pathway described above: Biosynthesis of amino acids - Stenotrophomonas sp. ASS1
KEGG pathway stes01230
Class: Pathway map

Modules complete in this genome
* Valine/isoleucine biosynthesis, pyruvate => valine / 2-oxobutanoate => isoleucine (M00019)
* Shikimate pathway, phosphoenolpyruvate + erythrose-4P => chorismate (M00022)
* Tryptophan biosynthesis, chorismate => tryptophan (M00023)
* Phenylalanine biosynthesis, chorismate => phenylpyruvate => phenylalanine (M00024)
* Tyrosine biosynthesis, chorismate => HPP => tyrosine (M00025)
* Histidine biosynthesis, PRPP => histidine (M00026)
* Ornithine biosynthesis, glutamate => ornithine (M00028)
* Cysteine biosynthesis, homocysteine + serine => cysteine (M00338)
* Citrate cycle, first carbon oxidation, oxaloacetate => 2-oxoglutarate (M00010)
* Glycolysis, core module involving three-carbon compounds (M00002)
* PRPP biosynthesis, ribose-5P => PRPP (M00005)
* Pentose phosphate pathway, non-oxidative phase, fructose-6P => ribose-5P (M00007)
* Proline biosynthesis, glutamate => proline (M00015)
* Lysine biosynthesis, succinyl-DAP pathway, aspartate => lysine (M00016)
* Threonine biosynthesis, aspartate => homoserine => threonine (M00018)
* Isoleucine biosynthesis, threonine => 2-oxobutanoate => isoleucine (M00570)
* Leucine biosynthesis, 2-oxoisovalerate => 2-oxoisocaproate (M00432)
* Arginine biosynthesis, glutamate => acetylcitrulline => arginine (M00845)
